Gut microbiome atlas model msp_0010: genome-scale metabolic model of Bacteroides fragilis 1 (metagenomic species pangenome msp_0010)
An automatically built model of a metagenomic species pangenome from the Human Gut Microbiome Atlas. It has no gene rules.

The model has 2123 reactions, 1999 metabolites and 0 genes. Metabolites by compartment: cytosol 1832, boundary 161, extracellular 5, extracellularC 1.
The model file names no subsystems; reactions are grouped by the subsystem or pathway that their identifiers have in BiGG, VMH, KEGG or MetaCyc, so a group may be only a fragment of its pathway.

Subsystems (reactions, genes):
- Reactions with no subsystem: 592, 0
- Transport: 176, 0
- Exchange and demand reactions: 151, 0
- Purine metabolism: 78, 0
- Pyrimidine metabolism: 53, 0
- Fatty acid biosynthesis: 48, 0
- Porphyrin and chlorophyll metabolism: 42, 0
- Amino sugar and nucleotide sugar metabolism: 35, 0
- Cysteine and methionine metabolism: 32, 0
- Arginine and proline metabolism: 32, 0
- Steroid hormone biosynthesis: 28, 0
- Glycine, serine and threonine metabolism: 27, 0
- Glycerophospholipid metabolism: 26, 0
- Alanine, aspartate and glutamate metabolism: 24, 0
- Starch and sucrose metabolism: 23, 0
- Glycolysis / Gluconeogenesis: 23, 0
- Galactose metabolism: 22, 0
- Phenylalanine, tyrosine and tryptophan biosynthesis: 19, 0
- Ubiquinone and other terpenoid-quinone biosynthesis: 19, 0
- Pentose phosphate pathway: 19, 0
- Aminoacyl-tRNA biosynthesis: 18, 0
- Nicotinate and nicotinamide metabolism: 17, 0
- One carbon pool by folate: 17, 0
- Histidine metabolism: 17, 0
- Pentose and glucuronate interconversions: 16, 0
- Folate biosynthesis: 16, 0
- Lysine biosynthesis: 16, 0
- Terpenoid backbone biosynthesis: 16, 0
- Lipopolysaccharide biosynthesis: 16, 0
- Vitamin B6 metabolism: 15, 0
- Valine, leucine and isoleucine degradation: 15, 0
- Glycerolipid metabolism: 15, 0
- Fructose and mannose metabolism: 15, 0
- Pantothenate and CoA biosynthesis: 14, 0
- Propanoate metabolism: 14, 0
- Valine, leucine and isoleucine biosynthesis: 14, 0
- Primary bile acid biosynthesis: 14, 0
- Pyruvate metabolism: 13, 0
- Tryptophan metabolism: 13, 0
- Glyoxylate and dicarboxylate metabolism: 12, 0
- Citrate cycle (TCA cycle): 12, 0
- Tyrosine metabolism: 12, 0
- Butanoate metabolism: 12, 0
- Drug metabolism - other enzymes: 12, 0
- Riboflavin metabolism: 11, 0
- Biosynthesis of unsaturated fatty acids: 11, 0
- Glutathione metabolism: 10, 0
- Thiamine metabolism: 10, 0
- Fatty Acid Degradation: 10, 0
- Peptidoglycan biosynthesis: 9, 0
- Sphingolipid metabolism: 8, 0
- Streptomycin biosynthesis: 7, 0
- Benzoate degradation: 7, 0
- Selenocompound metabolism: 7, 0
- Nitrogen metabolism: 6, 0
- Phenylalanine metabolism: 6, 0
- beta-Alanine metabolism: 6, 0
- Sulfur metabolism: 6, 0
- Phosphonate and phosphinate metabolism: 6, 0
- Inositol phosphate metabolism: 6, 0
- Polyketide sugar unit biosynthesis: 6, 0
- Ether lipid metabolism: 6, 0
- Methane metabolism: 5, 0
- Ascorbate and aldarate metabolism: 5, 0
- Biotin metabolism: 5, 0
- Cyanoamino acid metabolism: 5, 0
- Chloroalkane and chloroalkene degradation: 5, 0
- Carotenoid biosynthesis: 5, 0
- Taurine and hypotaurine metabolism: 4, 0
- D-Glutamine and D-glutamate metabolism: 4, 0
- Lysine degradation: 4, 0
- Aminobenzoate degradation: 4, 0
- Phenylpropanoid biosynthesis: 4, 0
- Lipoic acid metabolism: 4, 0
- D-Alanine metabolism: 3, 0
- Carbon fixation in photosynthetic organisms: 3, 0
- Retinol metabolism: 3, 0
- Caprolactam degradation: 3, 0
- Steroid biosynthesis: 3, 0
- Chlorocyclohexane and chlorobenzene degradation: 3, 0
- alpha-Linolenic acid metabolism: 3, 0
- Nitrotoluene degradation: 3, 0
- Tropane, piperidine and pyridine alkaloid biosynthesis: 2, 0
- Carbon fixation pathways in prokaryotes: 2, 0
- Fatty acid elongation: 2, 0
- Synthesis and degradation of ketone bodies: 2, 0
- L-idonate degradation: 2, 0
- C5-Branched dibasic acid metabolism: 2, 0
- enterobacterial common antigen biosynthesis: 2, 0
- Styrene degradation: 2, 0
- Butirosin and neomycin biosynthesis: 2, 0
- Naphthalene degradation: 2, 0
- Arachidonic acid metabolism: 2, 0
- glycine betaine biosynthesis IV (from glycine): 2, 0
- tetrahydropteridine recycling: 2, 0
- Glycosphingolipid biosynthesis - ganglio series: 2, 0
- superpathway of fatty acid biosynthesis II (plant): 2, 0
- (aminomethyl)phosphonate degradation: 1, 0
- pyruvate fermentation to acetate and lactate I: 1, 0
- superoxide radicals degradation: 1, 0
- glucose and glucose-1-phosphate degradation: 1, 0
- superpathway of chorismate metabolism: 1, 0
- S-methyl-5-thio-alpha-D-ribose 1-phosphate degradation II: 1, 0
- guaiacol biosynthesis: 1, 0
- pentose phosphate pathway (oxidative branch) I: 1, 0
- sorbitol biosynthesis II: 1, 0
- beta-alanine biosynthesis II: 1, 0
- glycerol degradation V: 1, 0
- choline-O-sulfate degradation: 1, 0
- superpathway of (Kdo)2-lipid A biosynthesis: 1, 0
- succinoglycan biosynthesis: 1, 0
- D-arabinose degradation II: 1, 0
- sedoheptulose bisphosphate bypass: 1, 0
- homospermidine biosynthesis: 1, 0
- L-lysine biosynthesis I: 1, 0
- glycocholate metabolism (bacteria): 1, 0
- phenylmercury acetate degradation: 1, 0
- methylglyoxal degradation VI: 1, 0
- superpathway of seleno-compound metabolism: 1, 0
- catechol degradation to beta-ketoadipate: 1, 0
- D-Arginine and D-ornithine metabolism: 1, 0
- lactose degradation II: 1, 0
- Xylene degradation: 1, 0
- Polycyclic aromatic hydrocarbon degradation: 1, 0
- Toluene degradation: 1, 0
- poly(ribitol phosphate) wall teichoic acid biosynthesis I (B. subtilis): 1, 0
- Limonene and pinene degradation: 1, 0
- Isoflavonoid biosynthesis: 1, 0
- Biosynthesis of ansamycins: 1, 0
- Biosynthesis of vancomycin group antibiotics: 1, 0
- Metabolism of xenobiotics by cytochrome P450: 1, 0
- colanic acid building blocks biosynthesis: 1, 0
- kojibiose degradation: 1, 0
- long-chain fatty acid activation: 1, 0
- hydrogen oxidation II (aerobic, NAD): 1, 0
- N-Glycan biosynthesis: 1, 0
- Salmonella enterica serotype O:4 O antigen biosynthesis (group B1): 1, 0
- Penicillin and cephalosporin biosynthesis: 1, 0
- hydrogen oxidation III (anaerobic, NADP): 1, 0
- UREA CYCLE: 1, 0
- vancomycin resistance I: 1, 0
- Fluorobenzoate degradation: 1, 0
- superpathway of cytosolic glycolysis (plants), pyruvate dehydrogenase and TCA cycle: 1, 0
- palmitate biosynthesis I (animals and fungi): 1, 0
- superpathway of branched chain amino acid biosynthesis: 1, 0
- spermine and spermidine degradation I: 1, 0
- superpathway of phospholipid biosynthesis I (bacteria): 1, 0
- fructoselysine and psicoselysine degradation: 1, 0
- Flavone and flavonol biosynthesis: 1, 0
- 1,5-anhydrofructose degradation: 1, 0
- sulfide oxidation III (persulfide dioxygenase): 1, 0
- ketogluconate metabolism: 1, 0
- ATP biosynthesis: 1, 0
- L-leucine degradation I: 1, 0

Biomass reaction Biomass_Bacteria: 54.613 H2O + 59.98 ATP + 0.001787 NAD + 4.5e-05 NADH + 0.000335 NADPH + 0.000112 NADP + 0.000168 CoA + 0.01128 NH3 + 0.000223 FAD + 0.000223 Pyridoxal phosphate + 0.000223 S-Adenosyl-L-methionine + 0.000279 Acetyl-CoA + 0.2557 L-Glutamate + 0.000223 Heme + 0.003008 Mn2+ + 0.5953 Glycine + 0.003008 Zn2+ + 0.4991 L-Alanine + 0.2091 GTP + 0.3334 L-Lysine + 0.2342 L-Aspartate + 0.000223 GSH + 0.00376 Sulfate + 0.2874 L-Arginine + 0.1298 CTP + 0.2557 L-Glutamine + 0.2097 L-Serine + 0.000223 TPP + 0.003008 Cu2+ + 0.1493 L-Methionine + 0.1401 UTP + 0.004512 Ca2+ + 0.05523 L-Tryptophan + 0.18 L-Phenylalanine + 0.134 L-Tyrosine + 3.1e-05 Malonyl-CoA + 9.8e-05 Succinyl-CoA + 0.08899 L-Cysteine + 0.000223 Tetrahydrofolate + 0.004512 Cl- + 0.4378 L-Leucine + 0.02481 dATP + 0.03327 Putrescine + 0.0921 L-Histidine + 0.000223 5-10-Methylenetetrahydrofolate + 0.2148 L-Proline + 0.2342 L-Asparagine + 0.003008 Co2+ + 0.4119 L-Valine + 0.2465 L-Threonine + 0.000223 10-Formyltetrahydrofolate + 0.000223 Chorismate + 0.000223 Riboflavin + 0.02561 dGTP + 0.007519 Mg + 0.006744 Spermidine + 0.2823 L-Isoleucine + 0.000223 5-Methyltetrahydrofolate + 0.02561 dCTP + 0.02481 TTP + 0.000223 Siroheme + 5.5e-05 Bactoprenyl diphosphate + 0.006767 Fe2+ + 0.006767 fe3 + 0.001345 two linked disacharide tripeptide murein units (uncrosslinked, middle of chain) + 0.000605 two disacharide linked murein units, tripeptide crosslinked tetrapeptide (A2pm->D-ala) (middle of chain) + 0.005381 two linked disacharide tetrapeptide murein units (uncrosslinked, middle of chain) + 0.005448 two disacharide linked murein units, tetrapeptide corsslinked tetrapeptide (A2pm->D-ala) (middle of chain) + 0.000673 three disacharide linked murein units (tetrapeptide crosslinked tetrapeptide (A2pm->D-ala) & tetrapeptide corsslinked tetrapeptide (A2pm->D-ala)) (middle of chain) => 59.81 ADP + 58.8062 Phosphate + 0.7498 PPi + 59.81 H+ + Biomass